# Cardiolipin Biosynthesis CL(a-13:0/a-13:0/a-13:0/a-25:0) (SMP0043667, PW044571)

Organism: Homo sapiens
Category: Disease

## Description
Cardiolipin (CL) is an important component of the inner mitochondrial membrane where it constitutes about 20% of the total lipid composition. It is essential for the optimal function of numerous enzymes that are involved in mitochondrial energy metabolism. (Wikipedia) Cardiolipin biosynthesis occurs mainly in the mitochondria, but there also exists an alternative synthesis route for CDP-diacylglycerol that takes place in the endoplasmic reticulum. This second route may supplement this pathway. All membrane-localized enzymes are coloured dark green in the image. First, dihydroxyacetone phosphate (or glycerone phosphate) from glycolysis is used by the cytosolic enzyme glycerol-3-phosphate dehydrogenase [NAD(+)] to synthesize sn-glycerol 3-phosphate. Second, the mitochondrial outer membrane enzyme glycerol-3-phosphate acyltransferase esterifies an acyl-group to the sn-1 position of sn-glycerol 3-phosphate to form 1-acyl-sn-glycerol 3-phosphate (lysophosphatidic acid or LPA). Third, the enzyme 1-acyl-sn-glycerol-3-phosphate acyltransferase converts LPA into phosphatidic acid (PA or 1,2-diacyl-sn-glycerol 3-phosphate) by esterifying an acyl-group to the sn-2 position of the glycerol backbone. PA is then transferred to the inner mitochondrial membrane to continue cardiolipin synthesis. Fourth, magnesium-dependent phosphatidate cytidylyltransferase catalyzes the conversion of PA into CDP-diacylglycerol. Fifth, CDP-diacylglycerol--glycerol-3-phosphate 3-phosphatidyltransferase synthesizes phosphatidylglycerophosphate (PGP). Sixth, phosphatidylglycerophosphatase and protein-tyrosine phosphatase dephosphorylates PGP to form phosphatidylglycerol (PG). Last, cardiolipin synthase catalyzes the synthesis of cardiolipin by transferring a phosphatidyl group from a second CDP-diacylglycerol to PG. It requires a divalent metal cation cofactor. Newly synthesized cardiolipins undergo remodeling, a process carried out by the enzyme tafazzin. A mutated tafazzin gene disrupts this post-synthetic remodeling and causes Barth syndrome (BTHS), an X-linked human disease (PMID: 16973164). BTHS patients seem to lack acyl specificity and consequently, many potential cardiolipin species can exist (PMID: 16226238).

## Reactions
1. NADH + Dihydroxyacetone phosphate + Hydrogen Ion => NAD + Glycerol 3-phosphate; catalysed by Glycerol-3-phosphate dehydrogenase [NAD(+)], cytoplasmic (GPD1)
2. Anteisotridecanoyl-CoA + Glycerol 3-phosphate => Coenzyme A + LPA(a-13:0/0:0); catalysed by Glycerol-3-phosphate acyltransferase 1, mitochondrial (GPAM)
3. Anteisotridecanoyl-CoA + LPA(a-13:0/0:0) => Coenzyme A + PA(a-13:0/a-13:0); catalysed by 1-acyl-sn-glycerol-3-phosphate acyltransferase epsilon (AGPAT5)
4. Cytidine triphosphate + PA(a-13:0/a-13:0) => CDP-DG(a-13:0/a-13:0) + Pyrophosphate; catalysed by Phosphatidate cytidylyltransferase 2 (CDS2); EC 2.7.7.41
5. CDP-DG(a-13:0/a-13:0) + Glycerol 3-phosphate => Cytidine monophosphate + PGP(a-13:0/a-13:0); catalysed by CDP-diacylglycerol--glycerol-3-phosphate 3-phosphatidyltransferase, mitochondrial (PGS1); EC 2.7.8.5
6. Water + PGP(a-13:0/a-13:0) => Phosphate + PG(a-13:0/a-13:0); catalysed by Phosphatidylglycerophosphatase and protein-tyrosine phosphatase 1 (PTPMT1)
7. CDP-DG(a-13:0/a-25:0) + PG(a-13:0/a-13:0) => Cytidine monophosphate + CL(a-13:0/a-13:0/a-13:0/a-25:0); catalysed by Cardiolipin synthase (CRLS1)

## Linked pathways
Glycolysis via Dihydroxyacetone phosphate

## Proteins
Phosphatidate cytidylyltransferase 2 (CDS2, O95674); Cardiolipin synthase (CRLS1, Q9UJA2); CDP-diacylglycerol--glycerol-3-phosphate 3-phosphatidyltransferase, mitochondrial (PGS1, Q32NB8); Glycerol-3-phosphate acyltransferase 1, mitochondrial (GPAM, Q9HCL2); Glycerol-3-phosphate dehydrogenase [NAD(+)], cytoplasmic (GPD1, P21695); Phosphatidylglycerophosphatase and protein-tyrosine phosphatase 1 (PTPMT1, Q8WUK0); 1-acyl-sn-glycerol-3-phosphate acyltransferase epsilon (AGPAT5, Q9NUQ2)

## Metabolites
Anteisotridecanoyl-CoA; CDP-DG(a-13:0/a-13:0); CDP-DG(a-13:0/a-25:0); CL(a-13:0/a-13:0/a-13:0/a-25:0); Coenzyme A; Cytidine monophosphate; Cytidine triphosphate; Dihydroxyacetone phosphate; Glycerol 3-phosphate; Hydrogen Ion; LPA(a-13:0/0:0); NAD; NADH; PA(a-13:0/a-13:0); PG(a-13:0/a-13:0); PGP(a-13:0/a-13:0); Phosphate; Pyrophosphate; Water

## References
PMID 16678169, PMID 21173190, PMID 22409430, PMID 18238778, PMID 16460752, PMID 24549054, PMID 7772607, PMID 14702039, PMID 17974005